A KEGG organism pathway
Organism: Chryseobacterium sp. IHB B 17019 (Prokaryotes > Bacteria > Bacteroidota > Chryseobacterium)
Projected from a reference pathway through KEGG orthologs, so not all of it need apply to this organism.

[Reaction sequence 1 (genes listed for only part of it)]
Step 1: UDP-N-acetyl-alpha-D-glucosamine => UDP-3-O-(3-hydroxytetradecanoyl)-N-acetylglucosamine. (3R)-3-Hydroxytetradecanoyl-[acyl-carrier protein] + UDP-N-acetyl-alpha-D-glucosamine <=> Acyl-carrier protein + UDP-3-O-(3-hydroxytetradecanoyl)-N-acetylglucosamine (R04567, EC 2.3.1.129). Catalysed by UDP-N-acetylglucosamine acyltransferase: ATE47_11145.
Step 2: UDP-3-O-(3-hydroxytetradecanoyl)-N-acetylglucosamine => UDP-3-O-(3-hydroxytetradecanoyl)-D-glucosamine. UDP-3-O-(3-hydroxytetradecanoyl)-N-acetylglucosamine + H2O <=> UDP-3-O-(3-hydroxytetradecanoyl)-D-glucosamine + Acetate (R04587, EC 3.5.1.108). Catalysed by UDP-3-O-[3-hydroxymyristoyl] N-acetylglucosamine deacetylase / 3-hydroxyacyl-[acyl-carrier-protein] dehydratase: ATE47_11140.
Step 3: UDP-3-O-(3-hydroxytetradecanoyl)-D-glucosamine => UDP-2,3-bis(3-hydroxytetradecanoyl)glucosamine. UDP-3-O-(3-hydroxytetradecanoyl)-D-glucosamine + (3R)-3-Hydroxytetradecanoyl-[acyl-carrier protein] <=> UDP-2,3-bis(3-hydroxytetradecanoyl)glucosamine + Acyl-carrier protein (R04550, EC 2.3.1.191). Catalysed by UDP-3-O-[3-hydroxymyristoyl] glucosamine N-acyltransferase: ATE47_11135, ATE47_11160.
Step 4: UDP-2,3-bis(3-hydroxytetradecanoyl)glucosamine => Lipid X. UDP-2,3-bis(3-hydroxytetradecanoyl)glucosamine + H2O <=> UMP + Lipid X (R04549, EC 3.6.1.54). Catalysed by UDP-2,3-diacylglucosamine hydrolase: ATE47_11820.
Step 5: UDP-2,3-bis(3-hydroxytetradecanoyl)glucosamine + Lipid X => Lipid A disaccharide. UDP-2,3-bis(3-hydroxytetradecanoyl)glucosamine + Lipid X <=> UDP + Lipid A disaccharide (R04606, EC 2.4.1.182). Catalysed by lipid-A-disaccharide synthase: ATE47_13395.
Step 6: Lipid A disaccharide => 2,3,2'3'-Tetrakis(3-hydroxytetradecanoyl)-D-glucosaminyl-1,6-beta-D-glucosamine 1,4'-bisphosphate. ATP + Lipid A disaccharide <=> ADP + 2,3,2'3'-Tetrakis(3-hydroxytetradecanoyl)-D-glucosaminyl-1,6-beta-D-glucosamine 1,4'-bisphosphate (R04657, EC 2.7.1.130). Catalysed by tetraacyldisaccharide 4'-kinase: ATE47_13010.
Step 7: 2,3,2'3'-Tetrakis(3-hydroxytetradecanoyl)-D-glucosaminyl-1,6-beta-D-glucosamine 1,4'-bisphosphate => 3-Deoxy-D-manno-octulosonyl-lipid IV(A). 2,3,2'3'-Tetrakis(3-hydroxytetradecanoyl)-D-glucosaminyl-1,6-beta-D-glucosamine 1,4'-bisphosphate + CMP-3-deoxy-D-manno-octulosonate <=> 3-Deoxy-D-manno-octulosonyl-lipid IV(A) + CMP (R04658, EC 2.4.99.12). Catalysed by 3-deoxy-D-manno-octulosonic-acid transferase: ATE47_13575.
Step 8: 3-Deoxy-D-manno-octulosonyl-lipid IV(A) => KDO2-lipid IVA. 3-Deoxy-D-manno-octulosonyl-lipid IV(A) + CMP-3-deoxy-D-manno-octulosonate <=> KDO2-lipid IVA + CMP (R05074, EC 2.4.99.13). Catalysed by 3-deoxy-D-manno-octulosonic-acid transferase: ATE47_13575.
Step 9: KDO2-lipid IVA => Lauroyl-KDO2-lipid IV(A). Reaction R05146. No gene is listed for this step.
Step 10: Lauroyl-KDO2-lipid IV(A) => KDO2-lipid A. Reaction R05075. No gene is listed for this step.

[Further reactions]
1-Dephospho-KDO2-lipid A => 1-PEtN-KDO2-lipid A. Phosphatidylethanolamine + 1-Dephospho-KDO2-lipid A <=> Diacylglycerol + 1-PEtN-KDO2-lipid A (R12202, EC 2.7.8.43). Catalysed by lipid A ethanolaminephosphotransferase: ATE47_03070.
KDO2-lipid A => KDO2-lipid A 1-(2-aminoethyl diphosphate). Phosphatidylethanolamine + KDO2-lipid A <=> Diacylglycerol + KDO2-lipid A 1-(2-aminoethyl diphosphate) (R11555, EC 2.7.8.43). Catalysed by lipid A ethanolaminephosphotransferase: ATE47_03070.
KDO2-lipid A 1-(2-aminoethyl diphosphate) => KDO2-lipid A 1,4'-bis(2-aminoethyl diphosphate). Phosphatidylethanolamine + KDO2-lipid A 1-(2-aminoethyl diphosphate) <=> Diacylglycerol + KDO2-lipid A 1,4'-bis(2-aminoethyl diphosphate) (R11557, EC 2.7.8.43). Catalysed by lipid A ethanolaminephosphotransferase: ATE47_03070.
3-Deoxy-D-manno-octulosonyl-lipid IV(A) + CMP-3-deoxy-D-manno-octulosonate <=> Di[3-deoxy-D-manno-octulosonyl]-lipid IV(A) + CMP (R06285, EC 2.4.99.13). Catalysed by 3-deoxy-D-manno-octulosonic-acid transferase: ATE47_13575.

[Other genes on the map]
ATE47_08195: lipid

The pathway described above: Lipopolysaccharide biosynthesis - Chryseobacterium sp. IHB B 17019
KEGG pathway cih00540
Class: Metabolism > Glycan biosynthesis and metabolism
